One subsystem of filtered-Reactions.tbl (DriesClose/Validation-PaRMMoSaHN), a genome-scale metabolic model of an organism or community that the file does not name: 5 reactions and 1 gene.

reaction | equation | compartment | EC | gene rule | PMID
trans-4-Hydroxy-L-proline:NAD+ 5-oxidoreductase | NAD + trans-4-Hydroxy-L-proline -> 2 H+ + NADH + 3-Hydroxy-L-1-pyrroline-5-carboxylate | cytosol | 1.5.1.2 | OCPOBL_12230 | -
trans-4-Hydroxy-L-proline:NADP+ 5-oxidoreductase | NADP + trans-4-Hydroxy-L-proline -> 2 H+ + NADPH + 3-Hydroxy-L-1-pyrroline-5-carboxylate | cytosol | 1.5.1.2 | OCPOBL_12230 | -
L-Proline:NAD+ 5-oxidoreductase | 2 H+ + NADH + 1-Pyrroline-5-carboxylate -> NAD + L-Proline | cytosol | 1.5.1.2 | OCPOBL_12230 | -
proline oxidase | L-Proline + Ubiquinone-8 -> H+ + 1-Pyrroline-5-carboxylate + Ubiquinol-8 | cytosol | 1.5.1.2 | OCPOBL_12230 | -
L-Proline:NADP+ 5-oxidoreductase | 2 H+ + NADPH + 1-Pyrroline-5-carboxylate -> NADP + L-Proline | cytosol | 1.5.1.2 | OCPOBL_12230 | -

Subsystem: L-arginine degradation VI (arginase 2 pathway)